One subsystem of Bacteroides fragilis 638R (maitevs/proyecto_redes), a genome-scale metabolic model of Bacteroides fragilis 638R: 111 reactions and 14 genes.
The model file names no subsystems; reactions are grouped by the subsystem or pathway that their identifiers have in BiGG, VMH, KEGG or MetaCyc, so a group may be only a fragment of its pathway.

reaction | equation | compartment | EC | gene rule | PMID
Diacylglycerol kinase (n-C12:0) | 1,2-Diacyl-sn-glycerol (didodecanoyl, n-C12:0) + ATP-energy => ADP + H+ + 1,2-didodecanoyl-sn-glycerol 3-phosphate | cytosol | - | 862962.26.peg.2323 | -
CDP-diacylglycerol synthetase (n-C12:0) | CTP + H+ + 1,2-didodecanoyl-sn-glycerol 3-phosphate => CDP-1,2-didodecanoylglycerol + Diphosphate | cytosol | 2.7.7.41 | 862962.26.peg.3546 or 862962.26.peg.771 | -
Phosphatidylglycerol synthase (n-C12:0) | CDP-1,2-didodecanoylglycerol + Glycerol 3-phosphate => CMP + H+ + Phosphatidylglycerophosphate (didodecanoyl, n-C12:0) | cytosol | 2.7.8.5 | 862962.26.peg.3547 | -
Phosphatidylserine syntase (n-C12:0) | CDP-1,2-didodecanoylglycerol + L-serine => CMP + H+ + Phosphatidylserine (didodecanoyl, n-C12:0) | cytosol | 2.7.8.8 | 862962.26.peg.706 | -
Phosphatidylserine decarboxylase (n-C12:0) | H+ + Phosphatidylserine (didodecanoyl, n-C12:0) => CO2 + Phosphatidylethanolamine (didodecanoyl, n-C12:0) | cytosol | 4.1.1.65 | 862962.26.peg.707 | -
Diacylglycerol kinase (n-C14:0) | 1,2-Diacyl-sn-glycerol (ditetradecanoyl, n-C14:0) + ATP-energy => ADP + H+ + 1,2-ditetradecanoyl-sn-glycerol 3-phosphate | cytosol | - | 862962.26.peg.2323 | -
CDP-diacylglycerol synthetase (n-C14:0) | CTP + H+ + 1,2-ditetradecanoyl-sn-glycerol 3-phosphate => CDP-1,2-ditetradecanoylglycerol + Diphosphate | cytosol | 2.7.7.41 | 862962.26.peg.3546 or 862962.26.peg.771 | -
Phosphatidylglycerol synthase (n-C14:0) | CDP-1,2-ditetradecanoylglycerol + Glycerol 3-phosphate => CMP + H+ + Phosphatidylglycerophosphate (ditetradecanoyl, n-C14:0) | cytosol | - | 862962.26.peg.3547 | -
Phosphatidylserine syntase (n-C14:0) | CDP-1,2-ditetradecanoylglycerol + L-serine => CMP + H+ + Phosphatidylserine (ditetradecanoyl, n-C14:0) | cytosol | - | 862962.26.peg.706 | -
Phosphatidylserine decarboxylase (n-C14:0) | H+ + Phosphatidylserine (ditetradecanoyl, n-C14:0) => CO2 + Phosphatidylethanolamine (ditetradecanoyl, n-C14:0) | cytosol | - | 862962.26.peg.707 | -
Diacylglycerol kinase (n-C14:1) | 1,2-Diacyl-sn-glycerol (ditetradec-7-enoyl, n-C14:1) + ATP-energy => ADP + H+ + 1,2-ditetradec-7-enoyl-sn-glycerol 3-phosphate | cytosol | - | 862962.26.peg.2323 | -
CDP-diacylglycerol synthetase (n-C14:1) | CTP + H+ + 1,2-ditetradec-7-enoyl-sn-glycerol 3-phosphate => CDP-1,2-ditetradec-7-enoylglycerol + Diphosphate | cytosol | 2.7.7.41 | 862962.26.peg.3546 or 862962.26.peg.771 | -
Phosphatidylglycerol synthase (n-C14:1) | CDP-1,2-ditetradec-7-enoylglycerol + Glycerol 3-phosphate => CMP + H+ + Phosphatidylglycerophosphate (ditetradec-7-enoyl, n-C14:1) | cytosol | - | 862962.26.peg.3547 | -
Phosphatidylserine syntase (n-C14:1) | CDP-1,2-ditetradec-7-enoylglycerol + L-serine => CMP + H+ + Phosphatidylserine (ditetradec-7-enoyl, n-C14:1) | cytosol | - | 862962.26.peg.706 | -
Phosphatidylserine decarboxylase (n-C14:1) | H+ + Phosphatidylserine (ditetradec-7-enoyl, n-C14:1) => CO2 + Phosphatidylethanolamine (ditetradec-7-enoyl, n-C14:1) | cytosol | - | 862962.26.peg.707 | -
Diacylglycerol kinase (n-C16:0) | 1,2-Diacyl-sn-glycerol (dihexadecanoyl, n-C16:0) + ATP-energy => ADP + H+ + Phosphatidate-Bile-Pc-Pool | cytosol | 2.7.1.107 | 862962.26.peg.2323 | -
CDP-diacylglycerol synthetase (n-C16:0) | CTP + H+ + Phosphatidate-Bile-Pc-Pool => CDP-1,2-dihexadecanoylglycerol + Diphosphate | cytosol | 2.7.7.41 | 862962.26.peg.3546 or 862962.26.peg.771 | -
Phosphatidylglycerol synthase (n-C16:0) | CDP-1,2-dihexadecanoylglycerol + Glycerol 3-phosphate => CMP + H+ + Phosphatidylglycerophosphate (dihexadecanoyl, n-C16:0) | cytosol | 2.7.8.5 | 862962.26.peg.3547 | -
Phosphatidylserine syntase (n-C16:0) | CDP-1,2-dihexadecanoylglycerol + L-serine => CMP + H+ + Phosphatidylserine (dihexadecanoyl, n-C16:0) | cytosol | 2.7.8.8 | 862962.26.peg.706 | -
Phosphatidylserine decarboxylase (n-C16:0) | H+ + Phosphatidylserine (dihexadecanoyl, n-C16:0) => CO2 + 1,2-Dihexadecanoyl-sn-glycerol 3-phosphatydiletanolamine | cytosol | 4.1.1.65 | 862962.26.peg.707 | -
Diacylglycerol kinase (n-C16:1) | 1,2-Diacyl-sn-glycerol (dihexadec-9-enoyl, n-C16:1) + ATP-energy => ADP + H+ + 1,2-dihexadec-9-enoyl-sn-glycerol 3-phosphate | cytosol | - | 862962.26.peg.2323 | -
CDP-diacylglycerol synthetase (n-C16:1) | CTP + H+ + 1,2-dihexadec-9-enoyl-sn-glycerol 3-phosphate => CDP-1,2-dihexadec-9-enoylglycerol + Diphosphate | cytosol | 2.7.7.41 | 862962.26.peg.3546 or 862962.26.peg.771 | -
Phosphatidylglycerol synthase (n-C16:1) | CDP-1,2-dihexadec-9-enoylglycerol + Glycerol 3-phosphate => CMP + H+ + Phosphatidylglycerophosphate (dihexadec-9-enoyl, n-C16:1) | cytosol | 2.7.8.5 | 862962.26.peg.3547 | -
Phosphatidylserine syntase (n-C16:1) | CDP-1,2-dihexadec-9-enoylglycerol + L-serine => CMP + H+ + Phosphatidylserine (dihexadec-9-enoyl, n-C16:1) | cytosol | 2.7.8.8 | 862962.26.peg.706 | -
Phosphatidylserine decarboxylase (n-C16:1) | H+ + Phosphatidylserine (dihexadec-9-enoyl, n-C16:1) => CO2 + Phosphatidylethanolamine (dihexadec-9enoyl, n-C16:1) | cytosol | 4.1.1.65 | 862962.26.peg.707 | -
Diacylglycerol kinase (n-C18:0) | 1,2-Diacyl-sn-glycerol (dioctadecanoyl, n-C18:0) + ATP-energy => ADP + H+ + 1,2-dioctadecanoyl-sn-glycerol 3-phosphate | cytosol | - | 862962.26.peg.2323 | -
CDP-diacylglycerol synthetase (n-C18:0) | CTP + H+ + 1,2-dioctadecanoyl-sn-glycerol 3-phosphate => CDP-1,2-dioctadecanoylglycerol + Diphosphate | cytosol | 2.7.7.41 | 862962.26.peg.3546 or 862962.26.peg.771 | -
Phosphatidylglycerol synthase (n-C18:0) | CDP-1,2-dioctadecanoylglycerol + Glycerol 3-phosphate => CMP + H+ + Phosphatidylglycerophosphate (dioctadecanoyl, n-C18:0) | cytosol | 2.7.8.5 | 862962.26.peg.3547 | -
Phosphatidylglycerol phosphate phosphatase (n-C18:0) | H2O + Phosphatidylglycerophosphate (dioctadecanoyl, n-C18:0) => Phosphatidylglycerol (dioctadecanoyl, n-C18:0) + phosphate | cytosol | 3.1.3.27 | - | -
Stearoyl-cardiolipin synthase | 2 Phosphatidylglycerol (dioctadecanoyl, n-C18:0) <=> Cardiolipin (tetraoctadecanoyl, n-C18:0) + Glycerol | cytosol | - | 862962.26.peg.3691 or 862962.26.peg.743 | -
Myristoyl-cardiolipin synthase | 2 Phosphatidylglycerol (ditetradecanoyl, n-C14:0) <=> Cardiolipin (tetratetradecanoyl, n-C14:0) + Glycerol | cytosol | - | 862962.26.peg.3691 or 862962.26.peg.743 | -
Palmitoyl-cardiolipin synthase | 2 Phosphatidylglycerol (dihexadecanoyl, n-C16:0) <=> Cardiolipin (tetrahexadecanoyl, n-C16:0) + Glycerol | cytosol | - | 862962.26.peg.3691 or 862962.26.peg.743 | -
Anteisopentadecanoyl-cardiolipin synthase | 2 Phosphatidylglycerol (12-methyl-tetradecanoyl, anteiso-C15) <=> Cardiolipin (12-methyl-tetradecanoyl, anteiso-C15) + Glycerol | cytosol | - | 862962.26.peg.3691 or 862962.26.peg.743 | -
Anteisoheptadecanoyl-cardiolipin synthase | 2 Phosphatidylglycerol (14-methyl-hexadecanoyl, anteiso-C17) <=> Cardiolipin (14-methyl-hexadecanoyl, anteiso-C17) + Glycerol | cytosol | - | 862962.26.peg.3691 or 862962.26.peg.743 | -
Isotetradecanoyl-cardiolipin synthase | 2 Phosphatidylglycerol (12-methyltridecanoyl, iso-C14) <=> Cardiolipin (12-methyl-tridecanoyl, iso-C14) + Glycerol | cytosol | - | 862962.26.peg.3691 or 862962.26.peg.743 | -
Isopentadecanoyl-cardiolipin synthase | 2 Phosphatidylglycerol (13-methyltetradecanoyl, iso-C15) <=> Cardiolipin (13-methyl-tetradecanoyl, iso-C15) + Glycerol | cytosol | - | 862962.26.peg.3691 or 862962.26.peg.743 | -
Isohexadecanoyl-cardiolipin synthase | 2 Phosphatidylglycerol (14-methylpentadecanoyl, iso-C16) <=> Cardiolipin (14-methyl-pentadecanoyl, iso-C16) + Glycerol | cytosol | - | 862962.26.peg.3691 or 862962.26.peg.743 | -
Isoheptadecanoyl-cardiolipin synthase | 2 Phosphatidylglycerol (15-methyl-hexadecanoyl, iso-C17) <=> Cardiolipin (15-methyl-hexadecanoyl, iso-C17) + Glycerol | cytosol | - | 862962.26.peg.3691 or 862962.26.peg.743 | -
Phosphatidylserine syntase (n-C18:0) | CDP-1,2-dioctadecanoylglycerol + L-serine => CMP + H+ + Phosphatidylserine (dioctadecanoyl, n-C18:0) | cytosol | 2.7.8.8 | 862962.26.peg.706 | -
Phosphatidylserine decarboxylase (n-C18:0) | H+ + Phosphatidylserine (dioctadecanoyl, n-C18:0) => CO2 + Phosphatidylethanolamine (dioctadecanoyl, n-C18:0) | cytosol | 4.1.1.65 | 862962.26.peg.707 | -
Diacylglycerol kinase (n-C18:1) | 1,2-Diacyl-sn-glycerol (dioctadec-11-enoyl, n-C18:1) + ATP-energy => ADP + H+ + 1,2-dioctadec-11-enoyl-sn-glycerol 3-phosphate | cytosol | - | 862962.26.peg.2323 | -
CDP-diacylglycerol synthetase (n-C18:1) | CTP + H+ + 1,2-dioctadec-11-enoyl-sn-glycerol 3-phosphate => CDP-1,2-dioctadec-11-enoylglycerol + Diphosphate | cytosol | 2.7.7.41 | 862962.26.peg.3546 or 862962.26.peg.771 | -
Phosphatidylglycerol synthase (n-C18:1) | CDP-1,2-dioctadec-11-enoylglycerol + Glycerol 3-phosphate => CMP + H+ + Phosphatidylglycerophosphate (dioctadec-11-enoyl, n-C18:1) | cytosol | 2.7.8.5 | 862962.26.peg.3547 | -
Phosphatidylserine syntase (n-C18:1) | CDP-1,2-dioctadec-11-enoylglycerol + L-serine => CMP + H+ + Phosphatidylserine (dioctadec-11-enoyl, n-C18:1) | cytosol | 2.7.8.8 | 862962.26.peg.706 | -
Phosphatidylserine decarboxylase (n-C18:1) | H+ + Phosphatidylserine (dioctadec-11-enoyl, n-C18:1) => CO2 + Phosphatidylethanolamine (dioctadec-11-enoyl, n-C18:1) | cytosol | 4.1.1.65 | 862962.26.peg.707 | -
Anteisoheptadecanoyl-Diacylglycerol kinase | 1,2-Dianteisoheptadecanoyl-sn-glycerol + ATP-energy => ADP + H+ + 1,2-dianteisoheptadecanoyl-sn-glycerol 3-phosphate (14-methyl-hexadecanoyl, anteiso-C17) | cytosol | - | 862962.26.peg.2323 | -
Anteisoheptadecanoyl-phosphatidate cytidylyltransferase | CTP + H+ + 1,2-dianteisoheptadecanoyl-sn-glycerol 3-phosphate (14-methyl-hexadecanoyl, anteiso-C17) => CDP-1,2-dianteisoheptadecanoylglycerol (14-methyl-hexadecanoyl, anteiso-C17) + Diphosphate | cytosol | - | 862962.26.peg.3546 or 862962.26.peg.771 | -
Anteisoheptadecanoyl-CDPdiacylglycerolsn-glycerol-3-phosphate 3-phosphatidyltransferase | CDP-1,2-dianteisoheptadecanoylglycerol (14-methyl-hexadecanoyl, anteiso-C17) + Glycerol 3-phosphate => CMP + H+ + Phosphatidylglycerophosphate (14-methyl-hexadecanoyl, anteiso-C17) | cytosol | - | 862962.26.peg.3547 | -
Anteisoheptadecanoyl-Phosphatidylglycerophosphate phosphohydrolase | H2O + Phosphatidylglycerophosphate (14-methyl-hexadecanoyl, anteiso-C17) => Phosphatidylglycerol (14-methyl-hexadecanoyl, anteiso-C17) + phosphate | cytosol | - | - | -
Anteisoheptadecanoyl-CDPdiacylglycerol-serine O-phosphatidyltransferase | CDP-1,2-dianteisoheptadecanoylglycerol (14-methyl-hexadecanoyl, anteiso-C17) + L-serine => CMP + H+ + Phosphatidylserine (14-methyl-hexadecanoyl, anteiso-C17) | cytosol | - | 862962.26.peg.706 | -
Anteisoheptadecanoyl-phosphatidylserine decarboxylase | H+ + Phosphatidylserine (14-methyl-hexadecanoyl, anteiso-C17) => CO2 + Phosphatidylethanolamine (14-methyl-hexadecanoyl, anteiso-C17) | cytosol | - | 862962.26.peg.707 | -
Anteisopentadecanoyl-Diacylglycerol kinase | 1,2-Dianteisopentadecanoyl-sn-glycerol + ATP-energy => ADP + H+ + 1,2-dianteisopentadecanoyl-sn-glycerol 3-phosphate (12-methyl-tetradecanoyl, anteiso-C15) | cytosol | - | 862962.26.peg.2323 | -
Anteisopentadecanoyl-phosphatidate cytidylyltransferase | CTP + H+ + 1,2-dianteisopentadecanoyl-sn-glycerol 3-phosphate (12-methyl-tetradecanoyl, anteiso-C15) => CDP-1,2-dianteisopentadecanoylglycerol (12-methyl-tetradecanoyl, anteiso-C15) + Diphosphate | cytosol | - | 862962.26.peg.3546 or 862962.26.peg.771 | -
Anteisopentadecanoyl-CDPdiacylglycerolsn-glycerol-3-phosphate 3-phosphatidyltransferase | CDP-1,2-dianteisopentadecanoylglycerol (12-methyl-tetradecanoyl, anteiso-C15) + Glycerol 3-phosphate => CMP + H+ + Phosphatidylglycerophosphate (12-methyl-tetradecanoyl, anteiso-C15) | cytosol | - | 862962.26.peg.3547 | -
Anteisopentadecanoyl-CDPdiacylglycerol-serine O-phosphatidyltransferase | CDP-1,2-dianteisopentadecanoylglycerol (12-methyl-tetradecanoyl, anteiso-C15) + L-serine => CMP + H+ + Phosphatidylserine (12-methyl-tetradecanoyl, anteiso-C15) | cytosol | - | 862962.26.peg.706 | -
Anteisopentadecanoyl-phosphatidylserine decarboxylase | H+ + Phosphatidylserine (12-methyl-tetradecanoyl, anteiso-C15) => CO2 + Phosphatidylethanolamine (12-methyl-tetradecanoyl, anteiso-C15) | cytosol | - | 862962.26.peg.707 | -
Isoheptadecanoyl-Diacylglycerol kinase | 1,2-Diisoheptadecanoyl-sn-glycerol + ATP-energy => ADP + H+ + 1,2-diisoheptadecanoyl-sn-glycerol 3-phosphate (15-methyl-hexadecanoyl, iso-C17) | cytosol | - | 862962.26.peg.2323 | -
Isoheptadecanoyl-phosphatidate cytidylyltransferase | CTP + H+ + 1,2-diisoheptadecanoyl-sn-glycerol 3-phosphate (15-methyl-hexadecanoyl, iso-C17) => CDP-1,2-diisoheptadecanoylglycerol (15-methyl-hexadecanoyl, iso-C17) + Diphosphate | cytosol | - | 862962.26.peg.3546 or 862962.26.peg.771 | -
Isoheptadecanoyl-CDPdiacylglycerolsn-glycerol-3-phosphate 3-phosphatidyltransferase | CDP-1,2-diisoheptadecanoylglycerol (15-methyl-hexadecanoyl, iso-C17) + Glycerol 3-phosphate => CMP + H+ + Phosphatidylglycerophosphate (15-methyl-hexadecanoyl, iso-C17) | cytosol | - | 862962.26.peg.3547 | -
Isoheptadecanoyl-Phosphatidylglycerophosphate phosphohydrolase | H2O + Phosphatidylglycerophosphate (15-methyl-hexadecanoyl, iso-C17) => Phosphatidylglycerol (15-methyl-hexadecanoyl, iso-C17) + phosphate | cytosol | - | - | -
Isoheptadecanoyl-CDPdiacylglycerol-serine O-phosphatidyltransferase | CDP-1,2-diisoheptadecanoylglycerol (15-methyl-hexadecanoyl, iso-C17) + L-serine => CMP + H+ + Phosphatidylserine (15-methyl-hexadecanoyl, iso-C17) | cytosol | - | 862962.26.peg.706 | -
Isoheptadecanoyl-phosphatidylserine decarboxylase | H+ + Phosphatidylserine (15-methyl-hexadecanoyl, iso-C17) => CO2 + Phosphatidylethanolamine (15-methyl-hexadecanoyl, iso-C17) | cytosol | - | 862962.26.peg.707 | -
Isohexadecanoyl-Diacylglycerol kinase | 1,2-Diisohexadecanoyl-sn-glycerol + ATP-energy => ADP + H+ + 1,2-diisohexadecanoyl-sn-glycerol 3-phosphate (14-methyl-pentadecanoyl, iso-C16) | cytosol | - | 862962.26.peg.2323 | -
Isohexadecanoyl-phosphatidate cytidylyltransferase | CTP + H+ + 1,2-diisohexadecanoyl-sn-glycerol 3-phosphate (14-methyl-pentadecanoyl, iso-C16) => CDP-1,2-diisohexadecanoylglycerol (14-methyl-pentadecanoyl, iso-C16) + Diphosphate | cytosol | - | 862962.26.peg.3546 or 862962.26.peg.771 | -
Isohexadecanoyl-CDPdiacylglycerolsn-glycerol-3-phosphate 3-phosphatidyltransferase | CDP-1,2-diisohexadecanoylglycerol (14-methyl-pentadecanoyl, iso-C16) + Glycerol 3-phosphate => CMP + H+ + Phosphatidylglycerophosphate (14-methylpentadecanoyl, iso-C16) | cytosol | - | 862962.26.peg.3547 | -
Isohexadecanoyl-CDPdiacylglycerol-serine O-phosphatidyltransferase | CDP-1,2-diisohexadecanoylglycerol (14-methyl-pentadecanoyl, iso-C16) + L-serine => CMP + H+ + Phosphatidylserine (14-methyl-pentadecanoyl, iso-C16) | cytosol | - | 862962.26.peg.706 | -
Isohexadecanoyl-phosphatidylserine decarboxylase | H+ + Phosphatidylserine (14-methyl-pentadecanoyl, iso-C16) => CO2 + Phosphatidylethanolamine (14-methyl-pentadecanoyl, iso-C16) | cytosol | - | 862962.26.peg.707 | -
Isopentadecanoyl-Diacylglycerol kinase | 1,2-Diisopentadecanoyl-sn-glycerol + ATP-energy => ADP + H+ + 1,2-diisopentadecanoyl-sn-glycerol 3-phosphate (13-methyl-tetradecanoyl, iso-C15) | cytosol | - | 862962.26.peg.2323 | -
Isopentadecanoyl-phosphatidate cytidylyltransferase | CTP + H+ + 1,2-diisopentadecanoyl-sn-glycerol 3-phosphate (13-methyl-tetradecanoyl, iso-C15) => CDP-1,2-diisopentadecanoylglycerol (13-methyl-tetradecanoyl, iso-C15) + Diphosphate | cytosol | - | 862962.26.peg.3546 or 862962.26.peg.771 | -
Isopentadecanoyl-CDPdiacylglycerolsn-glycerol-3-phosphate 3-phosphatidyltransferase | CDP-1,2-diisopentadecanoylglycerol (13-methyl-tetradecanoyl, iso-C15) + Glycerol 3-phosphate => CMP + H+ + Phosphatidylglycerophosphate (13-methyltetradecanoyl, iso-C15) | cytosol | - | 862962.26.peg.3547 | -
Isopentadecanoyl-CDPdiacylglycerol-serine O-phosphatidyltransferase | CDP-1,2-diisopentadecanoylglycerol (13-methyl-tetradecanoyl, iso-C15) + L-serine => CMP + H+ + Phosphatidylserine (13-methyl-tetradecanoyl, iso-C15) | cytosol | - | 862962.26.peg.706 | -
Isopentadecanoyl-phosphatidylserine decarboxylase | H+ + Phosphatidylserine (13-methyl-tetradecanoyl, iso-C15) => CO2 + Phosphatidylethanolamine (13-methyl-tetradecanoyl, iso-C15) | cytosol | - | 862962.26.peg.707 | -
Isotetradecanoyl-Diacylglycerol kinase | 1,2-Diisotetradecanoyl-sn-glycerol + ATP-energy => ADP + H+ + 1,2-diisotetradecanoyl-sn-glycerol 3-phosphate (12-methyl-tridecanoyl, iso-C14) | cytosol | - | 862962.26.peg.2323 | -
Isotetradecanoyl-phosphatidate cytidylyltransferase | CTP + H+ + 1,2-diisotetradecanoyl-sn-glycerol 3-phosphate (12-methyl-tridecanoyl, iso-C14) => CDP-1,2-diisotetradecanoylglycerol (12-methyl-tridecanoyl, iso-C14) + Diphosphate | cytosol | - | 862962.26.peg.3546 or 862962.26.peg.771 | -
Isotetradecanoyl-CDPdiacylglycerolsn-glycerol-3-phosphate 3-phosphatidyltransferase | CDP-1,2-diisotetradecanoylglycerol (12-methyl-tridecanoyl, iso-C14) + Glycerol 3-phosphate => CMP + H+ + Phosphatidylglycerophosphate (12-methyltridecanoyl, iso-C14) | cytosol | - | 862962.26.peg.3547 | -
Isotetradecanoyl-CDPdiacylglycerol-serine O-phosphatidyltransferase | CDP-1,2-diisotetradecanoylglycerol (12-methyl-tridecanoyl, iso-C14) + L-serine => CMP + H+ + Phosphatidylserine (12-methyl-tridecanoyl, iso-C14) | cytosol | - | 862962.26.peg.706 | -
Isotetradecanoyl-phosphatidylserine decarboxylase | H+ + Phosphatidylserine (12-methyl-tridecanoyl, iso-C14) => CO2 + Phosphatidylethanolamine (12-methyl-tridecanoyl, iso-C14) | cytosol | - | 862962.26.peg.707 | -
1-tetradecanoyl-sn-glycerol 3-phosphate O-acyltransferase (n-C12:0) | 1-Dodecanoyl-Glycero-3-Phosphate + Dodecanoyl-ACP (n-C12:0ACP) => Acyl carrier protein + 1,2-didodecanoyl-sn-glycerol 3-phosphate | cytosol | 2.3.1.51 | 862962.26.peg.3086 or 862962.26.peg.3545 | -
2-methylbutanoyl-CoA[acyl-carrier-protein] transferase | (R)2-methylbutyrylCoA + Acyl carrier protein <=> 2-methylbutanoyl-ACP,2-methylbutyryl-ACP + CoA | cytosol | - | 862962.26.peg.2415 | -
14-methyl-hexa-decanoyl-ACP[acyl-carrier-protein] transferase | 14-methyl-hexa-decanoyl-ACP + CoA <=> Acyl carrier protein + Fa12coa,Anteiso-C17:0 CoA Anteisoheptadecanoyl-CoA | cytosol | - | 862962.26.peg.2415 | -
12-methyl-tetra-decanoyl-ACP[acyl-carrier-protein] transferase | 12-methyl-tetra-decanoyl-ACP + CoA <=> Acyl carrier protein + Fa4coa,Anteiso-C15:0 CoA Anteisopentadecanoyl-CoA | cytosol | - | 862962.26.peg.2415 | -
2-methylpropionyl-CoA[acyl-carrier-protein] transferase | Acyl carrier protein + Isobutylyrl-CoA <=> 2-methylpropionyl-ACP,isobutyryl-ACP + CoA | cytosol | - | 862962.26.peg.2415 | -
14-methyl-pentadecanoyl-ACP[acyl-carrier-protein] transferase | 14-methyl-pentadecanoyl-ACP + CoA <=> Acyl carrier protein + Fa6coa,Iso-C16:0 CoA Isohexadecanoyl-CoA | cytosol | - | 862962.26.peg.2415 | -
15-methyl-hexa-decanoyl-ACP[acyl-carrier-protein] transferase | 15-methyl-hexa-decanoyl-ACP + CoA <=> Acyl carrier protein + Fa11coa, Iso-C17:0 CoA Isoheptadecanoyl-CoA | cytosol | - | 862962.26.peg.2415 | -
13-methyl-tetra-decanoyl-ACP[acyl-carrier-protein] transferase | 13-methyl-tetra-decanoyl-ACP + CoA <=> Acyl carrier protein + Fa3coa,Iso-C15:0 CoA Isopentadecanoyl-CoA | cytosol | - | 862962.26.peg.2415 | -
12-methyl-tridecanoyl-ACP[acyl-carrier-protein] transferase | 12-methyl-tridecanoyl-ACP + CoA <=> Acyl carrier protein + Fa1coa,Iso-C14:0 CoA Isotetradecanoyl-CoA | cytosol | - | 862962.26.peg.2415 | -
3-methylbutanoyl-CoA[acyl-carrier-protein] transferase | Acyl carrier protein + Isovaleryl-CoA <=> 3-methylbutanoyl-ACP,isovaleryl-ACP + CoA | cytosol | - | 862962.26.peg.2415 | -
Hexadecanoyl-ACP[acyl-carrier-protein] transferase | CoA + Palmitoyl-ACP (n-C16:0ACP) <=> Acyl carrier protein + Palmityl-CoA | cytosol | - | 862962.26.peg.2415 | -
Stearyl-ACP[acyl-carrier-protein] transferase | CoA + Octadecanoyl-ACP (n-C18:0ACP) <=> Acyl carrier protein + Stearoyl-CoA (n-C18:0CoA) | cytosol | - | 862962.26.peg.2415 | -
Tetradecanoyl-ACP[acyl-carrier-protein] transferase | CoA + Myristoyl-ACP (n-C14:0ACP) <=> Acyl carrier protein + Tetradecanoyl-CoA (n-C14:0CoA) | cytosol | - | 862962.26.peg.2415 | -
Myristoyl-1-acylglycerol-3-phosphate O-acyltransferase | 1-tetradecanoyl-sn-glycerol 3-phosphate + Tetradecanoyl-CoA (n-C14:0CoA) => CoA + 1,2-ditetradecanoyl-sn-glycerol 3-phosphate | cytosol | - | 862962.26.peg.3086 or 862962.26.peg.3545 | -
Stearoyl-1-acylglycerol-3-phosphate O-acyltransferase | 1-octadecanoyl-sn-glycerol 3-phosphate + Stearoyl-CoA (n-C18:0CoA) => CoA + 1,2-dioctadecanoyl-sn-glycerol 3-phosphate | cytosol | - | 862962.26.peg.3086 or 862962.26.peg.3545 | -
Palmitoyl-1-acylglycerol-3-phosphate O-acyltransferase | 1-hexadecanoyl-sn-glycerol 3-phosphate + Palmityl-CoA => CoA + Phosphatidate-Bile-Pc-Pool | cytosol | - | 862962.26.peg.3086 or 862962.26.peg.3545 | -
Isotetradecanoyl-1-acylglycerol-3-phosphate O-acyltransferase | 1-isotetradecanoyl-sn-glycerol 3-phosphate (12-methyl-tridecanoyl, iso-C14) + Fa1coa,Iso-C14:0 CoA Isotetradecanoyl-CoA => CoA + H+ + 1,2-diisotetradecanoyl-sn-glycerol 3-phosphate (12-methyl-tridecanoyl, iso-C14) | cytosol | - | 862962.26.peg.3086 or 862962.26.peg.3545 | -
Isopentadecanoyl-1-acylglycerol-3-phosphate O-acyltransferase | 1-isopentadecanoyl-sn-glycerol 3-phosphate (13-methyl-tetradecanoyl, iso-C15) + Fa3coa,Iso-C15:0 CoA Isopentadecanoyl-CoA => CoA + H+ + 1,2-diisopentadecanoyl-sn-glycerol 3-phosphate (13-methyl-tetradecanoyl, iso-C15) | cytosol | - | 862962.26.peg.3086 or 862962.26.peg.3545 | -
Isoheptadecanoyl-1-acylglycerol-3-phosphate O-acyltransferase | 1-isoheptadecanoyl-sn-glycerol 3-phosphate (15-methyl-hexadecanoyl, iso-C17) + Fa11coa, Iso-C17:0 CoA Isoheptadecanoyl-CoA => CoA + 1,2-diisoheptadecanoyl-sn-glycerol 3-phosphate (15-methyl-hexadecanoyl, iso-C17) | cytosol | - | 862962.26.peg.3086 or 862962.26.peg.3545 | -
Isoheptadecanoyl-glycerol-3-phosphate O-acyltransferase | Glycerol 3-phosphate + Fa11coa, Iso-C17:0 CoA Isoheptadecanoyl-CoA => 1-isoheptadecanoyl-sn-glycerol 3-phosphate (15-methyl-hexadecanoyl, iso-C17) + CoA | cytosol | - | - | -
Isohexadecanoyl-1-acylglycerol-3-phosphate O-acyltransferase | 1-isohexadecanoyl-sn-glycerol 3-phosphate (14-methyl-pentadecanoyl, iso-C16) + Fa6coa,Iso-C16:0 CoA Isohexadecanoyl-CoA => CoA + H+ + 1,2-diisohexadecanoyl-sn-glycerol 3-phosphate (14-methyl-pentadecanoyl, iso-C16) | cytosol | - | 862962.26.peg.3086 or 862962.26.peg.3545 | -
Anteisopentadecanoyl-1-acylglycerol-3-phosphate O-acyltransferase | 1-anteisopentadecanoyl-sn-glycerol 3-phosphate (12-methyl-tetradecanoyl, anteiso-C15) + Fa4coa,Anteiso-C15:0 CoA Anteisopentadecanoyl-CoA => CoA + H+ + 1,2-dianteisopentadecanoyl-sn-glycerol 3-phosphate (12-methyl-tetradecanoyl, anteiso-C15) | cytosol | - | 862962.26.peg.3086 or 862962.26.peg.3545 | -
Anteisoheptadecanoyl-1-acylglycerol-3-phosphate O-acyltransferase | 1-anteisoheptadecanoyl-sn-glycerol 3-phosphate (14-methyl-hexadecanoyl, anteiso-C17) + Fa12coa,Anteiso-C17:0 CoA Anteisoheptadecanoyl-CoA => CoA + 1,2-dianteisoheptadecanoyl-sn-glycerol 3-phosphate (14-methyl-hexadecanoyl, anteiso-C17) | cytosol | - | 862962.26.peg.3086 or 862962.26.peg.3545 | -
Anteisoheptadecanoyl-glycerol-3-phosphate O-acyltransferase | Fa12coa,Anteiso-C17:0 CoA Anteisoheptadecanoyl-CoA + Glycerol 3-phosphate => 1-anteisoheptadecanoyl-sn-glycerol 3-phosphate (14-methyl-hexadecanoyl, anteiso-C17) + CoA | cytosol | - | - | -
1-tetradecanoyl-sn-glycerol 3-phosphate O-acyltransferase (n-C14:0) | 1-tetradecanoyl-sn-glycerol 3-phosphate + Myristoyl-ACP (n-C14:0ACP) => Acyl carrier protein + 1,2-ditetradecanoyl-sn-glycerol 3-phosphate | cytosol | 2.3.1.51 | 862962.26.peg.3086 or 862962.26.peg.3545 | -
1-tetradec-7-enoyl-sn-glycerol 3-phosphate O-acyltransferase (n-C14:1) | 1-Acylglycerol-3P-7-Tetrade + Myristelaidyl-ACP => Acyl carrier protein + 1,2-ditetradec-7-enoyl-sn-glycerol 3-phosphate | cytosol | 2.3.1.51 | 862962.26.peg.3086 or 862962.26.peg.3545 | -
1-hexadecanoyl-sn-glycerol 3-phosphate O-acyltransferase (n-C16:0) | 1-hexadecanoyl-sn-glycerol 3-phosphate + Palmitoyl-ACP (n-C16:0ACP) => Acyl carrier protein + Phosphatidate-Bile-Pc-Pool | cytosol | 2.3.1.51 | 862962.26.peg.3086 or 862962.26.peg.3545 | -
1-hexadec-7-enoyl-sn-glycerol 3-phosphate O-acyltransferase (n-C16:1) | 1-(9Z-Hexadecenoyl)-Glycero-3-Phosphate + Cis-hexadec-9-enoyl-[acyl-carrier protein] (n-C16:1) => Acyl carrier protein + 1,2-dihexadec-9-enoyl-sn-glycerol 3-phosphate | cytosol | 2.3.1.51 | 862962.26.peg.3086 or 862962.26.peg.3545 | -
1-octadecanoyl-sn-glycerol 3-phosphate O-acyltransferase (n-C18:0) | 1-octadecanoyl-sn-glycerol 3-phosphate + Octadecanoyl-ACP (n-C18:0ACP) => Acyl carrier protein + 1,2-dioctadecanoyl-sn-glycerol 3-phosphate | cytosol | 2.3.1.51 | 862962.26.peg.3086 or 862962.26.peg.3545 | -
1-octadec-7-enoyl-sn-glycerol 3-phosphate O-acyltransferase (n-C18:1) | 1-octadec-11-enoyl-sn-glycerol 3-phosphate + Cis-octadec-11-enoyl-[acyl-carrier protein] (n-C18:1) => Acyl carrier protein + 1,2-dioctadec-11-enoyl-sn-glycerol 3-phosphate | cytosol | 2.3.1.51 | 862962.26.peg.3086 or 862962.26.peg.3545 | -
Glycerophosphodiester Phosphodiesterase (Glycerophosphocholine) | Sn-Glycero-3-phosphocholine + H2O => Choline + Glycerol 3-phosphate + H+ | cytosol | 3.1.4.2, 3.1.4.46 | 862962.26.peg.4521 or 862962.26.peg.2732 | -
Glycerol-3-Phosphate Dehydrogenase (NAD) | Glycerol 3-phosphate + NAD+ <=> Dihydroxyacetone phosphate + H+ + NADH | cytosol | 1.1.1.8, 1.1.1.94 | 862962.26.peg.3772 | -
Glycerophosphodiester phosphodiesterase (Glycerophosphoethanolamine) | Sn-Glycero-3-phosphoethanolamine + H2O => Ethanolamine + Glycerol 3-phosphate + H+ | cytosol | 3.1.4.2, 3.1.4.46 | 862962.26.peg.4521 or 862962.26.peg.2732 | -
Glycerophosphodiester phosphodiesterase (Glycerophosphoglycerol) | Glycerophosphoglycerol + H2O => Glycerol + Glycerol 3-phosphate + H+ | cytosol | 3.1.4.46 | 862962.26.peg.4521 or 862962.26.peg.2732 | -

Genes: 862962.26.peg.2415, 862962.26.peg.2323, 862962.26.peg.3086, 862962.26.peg.3545, 862962.26.peg.3691, 862962.26.peg.743, 862962.26.peg.3546, 862962.26.peg.771, 862962.26.peg.3772, 862962.26.peg.3547, 862962.26.peg.707, 862962.26.peg.706, 862962.26.peg.4521, 862962.26.peg.2732

Subsystem: Glycerophospholipid metabolism